A KEGG organism pathway
Organism: Acetobacter pasteurianus IFO 3283-32 (Prokaryotes > Bacteria > Alphaproteobacteria > Acetobacter)
Genes are placed on KEGG's reference pathway by orthology. The organism may not use every step.

Reactions:
* Urea => CO2. Urea + H2O <=> CO2 + 2 Ammonia (R00131, EC 3.5.1.5). Catalysed by urease subunit alpha: APA32_23440; urease subunit beta: APA32_23450; urease subunit gamma: APA32_23460.
* Urea => Urea-1-carboxylate. ATP + Urea + HCO3- <=> ADP + Orthophosphate + Urea-1-carboxylate (R00774, EC 6.3.4.6). Catalysed by urea/guanidine carboxylase: APA32_13990.
* Urea-1-carboxylate => CO2. Urea-1-carboxylate + H2O <=> 2 CO2 + 2 Ammonia (R00005, EC 3.5.1.54). Catalysed by allophanate hydrolase: APA32_14000.
* Urea => HCO3-. Urea + 2 H2O <=> HCO3- + 2 Ammonia (R13420, EC 3.5.1.5). Catalysed by urease subunit alpha: APA32_23440; urease subunit beta: APA32_23450; urease subunit gamma: APA32_23460.
* ATP + Guanidine + HCO3- <=> ADP + Orthophosphate + Carboxyguanidine (R13626, EC 6.3.4.26). Catalysed by urea/guanidine carboxylase: APA32_13990.

The pathway described above: Atrazine degradation - Acetobacter pasteurianus IFO 3283-32
KEGG pathway apz00791
Class: Metabolism > Xenobiotics biodegradation and metabolism
